Pathway: Folate transport and metabolism - Marinobacter sp. CP1
KEGG pathway mari04981
Organism: Marinobacter sp. CP1 (Prokaryotes > Bacteria > other Gammaproteobacteria > Marinobacter)
Derived from the reference map by orthology, which does not show that the pathway is active here.
Only part of this genome's gene assignments is listed here.
Class: Organismal Systems > Digestive system

Genes
* ACP86_14345: dihydrofolate reductase [K00287; EC 1.5.1.3]
* ACP86_21350: methionine synthase [K00548; EC 2.1.1.13]
* ACP86_14340: thymidylate synthase [K00560; EC 2.1.1.45]
* glyA (ACP86_13855): serine hydroxymethyltransferase [K00600; EC 2.1.2.1]
* ACP86_06600: 5-formyltetrahydrofolate cyclo-ligase [K01934; EC 6.3.3.2]
